A KEGG organism pathway
Organism: Anoxybacillus sp. B7M1 (Prokaryotes > Bacteria > Bacilli > Anoxybacillus) (part 5 of 8)
The steps and any description are KEGG's general ones. This genome's genes are matched to them by orthology.

## Reaction sequence 67
Step 4: 1-(2-Carboxyphenylamino)-1-deoxy-D-ribulose 5-phosphate <=> Indoleglycerol phosphate. 1-(2-Carboxyphenylamino)-1-deoxy-D-ribulose 5-phosphate <=> Indoleglycerol phosphate + CO2 + H2O (R03508, EC 4.1.1.48). Catalysed by indole-3-glycerol phosphate synthase: GFC29_1474.
Step 5: Indoleglycerol phosphate <=> L-Tryptophan. L-Serine + Indoleglycerol phosphate <=> L-Tryptophan + D-Glyceraldehyde 3-phosphate + H2O (R02722, EC 4.2.1.20). Catalysed by tryptophan synthase alpha chain: trpA (GFC29_1471); tryptophan synthase beta chain: trpB (GFC29_1472).

## Reaction sequence 68
Step 1: L-Glutamine <=> Carbamoyl phosphate. 2 ATP + L-Glutamine + HCO3- + H2O <=> 2 ADP + Orthophosphate + L-Glutamate + Carbamoyl phosphate (R00575, EC 6.3.5.5). Catalysed by carbamoyl-phosphate synthase large subunit: carB (GFC29_328), carB (GFC29_3616); carbamoyl-phosphate synthase small subunit: carA (GFC29_327), carA (GFC29_3615).
Step 2: Carbamoyl phosphate <=> N-Carbamoyl-L-aspartate. Carbamoyl phosphate + L-Aspartate <=> Orthophosphate + N-Carbamoyl-L-aspartate (R01397, EC 2.1.3.2). Catalysed by aspartate carbamoyltransferase catalytic subunit: pyrB (GFC29_325).
Step 3: N-Carbamoyl-L-aspartate <=> (S)-Dihydroorotate. (S)-Dihydroorotate + H2O <=> N-Carbamoyl-L-aspartate (R01993, EC 3.5.2.3). Catalysed by dihydroorotase: pyrC (GFC29_326).
Step 4: (S)-Dihydroorotate <=> Orotate. (S)-Dihydroorotate + NAD+ <=> Orotate + H+ + NADH (R01869, EC 1.3.1.14). Catalysed by dihydroorotate dehydrogenase electron transfer subunit: GFC29_329; dihydroorotate dehydrogenase (NAD+) catalytic subunit: GFC29_330.
Step 5: Orotate + 5-Phospho-alpha-D-ribose 1-diphosphate <=> Orotidine 5'-phosphate. Orotidine 5'-phosphate + Diphosphate <=> Orotate + 5-Phospho-alpha-D-ribose 1-diphosphate (R01870, EC 2.4.2.10). Catalysed by orotate phosphoribosyltransferase: pyrE (GFC29_332).
Step 6: Orotidine 5'-phosphate <=> UMP. Orotidine 5'-phosphate <=> UMP + CO2 (R00965, EC 4.1.1.23). Catalysed by orotidine-5'-phosphate decarboxylase: pyrF (GFC29_331).

## Reaction sequence 69 (genes listed for only part of it)
Step 1: AMP <=> IMP. Reaction R00181. No gene is listed for this step.
Step 2: IMP <=> Inosine. IMP + H2O <=> Inosine + Orthophosphate (R01126, EC 3.1.3.5). Catalysed by 5'-nucleotidase: GFC29_2260.
Step 3: From the substrate of step 1: AMP <=> Adenosine. AMP + H2O <=> Adenosine + Orthophosphate (R00183, EC 3.1.3.5). Catalysed by 5'-nucleotidase: GFC29_2260.
Step 4: Adenosine <=> Inosine. Adenosine + H2O <=> Inosine + Ammonia (R01560, EC 3.5.4.4). Catalysed by purine-nucleoside/S-methyl-5'-thioadenosine phosphorylase / adenosine deaminase: GFC29_314.
Step 5: Inosine <=> Hypoxanthine. Inosine + Orthophosphate <=> Hypoxanthine + alpha-D-Ribose 1-phosphate (R01863, EC 2.4.2.1). Catalysed by purine-nucleoside phosphorylase: GFC29_1582; purine-nucleoside phosphorylase: deoD (GFC29_1031); purine-nucleoside/S-methyl-5'-thioadenosine phosphorylase / adenosine deaminase: GFC29_314.
Step 6: Hypoxanthine <=> Xanthine. Hypoxanthine + NAD+ + H2O <=> Xanthine + NADH + H+ (R01768, EC 1.17.1.4). Catalysed by xanthine dehydrogenase FAD-binding subunit: GFC29_3274.
Step 7: Xanthine <=> Urate. Xanthine + NAD+ + H2O <=> Urate + NADH + H+ (R02103, EC 1.17.1.4). Catalysed by xanthine dehydrogenase FAD-binding subunit: GFC29_3274.

## Reaction sequence 70 (genes listed for only part of it)
Step 1: L-Tryptophan <=> L-Formylkynurenine. L-Tryptophan + Oxygen <=> L-Formylkynurenine (R00678, EC 1.13.11.11). Catalysed by tryptophan 2,3-dioxygenase: kynA (GFC29_647).
Step 2: L-Formylkynurenine <=> L-Kynurenine. L-Formylkynurenine + H2O <=> Formate + L-Kynurenine (R01959, EC 3.5.1.9). Catalysed by arylformamidase: GFC29_1605, kynB (GFC29_646).
Step 3: L-Kynurenine <=> 3-Hydroxy-L-kynurenine. Reaction R01960. No gene is listed for this step.
Step 4: 3-Hydroxy-L-kynurenine <=> 3-Hydroxyanthranilate. 3-Hydroxy-L-kynurenine + H2O <=> 3-Hydroxyanthranilate + L-Alanine (R02668, EC 3.7.1.3). Catalysed by kynureninase: kynU (GFC29_645).
Step 5: 3-Hydroxyanthranilate <=> 2-Amino-3-carboxymuconate semialdehyde. Reaction R02665. No gene is listed for this step.
Step 6: 2-Amino-3-carboxymuconate semialdehyde <=> Quinolinate. Quinolinate + H2O <=> 2-Amino-3-carboxymuconate semialdehyde (R04293). Non-enzymatic.
Step 7: Quinolinate <=> Nicotinate D-ribonucleotide. Reaction R03348 (nadC), as in step 3 of reaction sequence 30.
Step 8: Nicotinate D-ribonucleotide <=> Deamino-NAD+. Reaction R03005 (nadD), as in step 4 of reaction sequence 30.
Step 9: Deamino-NAD+ <=> NAD+. Reaction R00189 (nadE), as in step 5 of reaction sequence 30.

## Reaction sequence 71 (genes listed for only part of it)
Step 1: D-Gluconic acid <=> 2-Dehydro-3-deoxy-D-gluconate. Reaction R01538. No gene is listed for this step.
Step 2: 2-Dehydro-3-deoxy-D-gluconate <=> 2-Dehydro-3-deoxy-6-phospho-D-gluconate. ATP + 2-Dehydro-3-deoxy-D-gluconate <=> ADP + 2-Dehydro-3-deoxy-6-phospho-D-gluconate (R01541, EC 2.7.1.45). Catalysed by 2-dehydro-3-deoxygluconokinase: GFC29_598, GFC29_967.
Step 3: 2-Dehydro-3-deoxy-6-phospho-D-gluconate <=> D-Glyceraldehyde 3-phosphate + Pyruvate (R05605, EC 4.1.2.14). Catalysed by 2-dehydro-3-deoxyphosphogluconate aldolase / (4S)-4-hydroxy-2-oxoglutarate aldolase: eda (GFC29_597).
Step 4: D-Glyceraldehyde 3-phosphate <=> 3-Phospho-D-glyceroyl phosphate. Reaction R01061 (gap), as in step 6 of reaction sequence 8. Alternatively: Reaction R01063 (gap), as in step 6 of reaction sequence 8.
Step 5: 3-Phospho-D-glyceroyl phosphate <=> 3-Phospho-D-glycerate. Reaction R01512 (pgk), as in step 7 of reaction sequence 8.

## Reaction sequence 72 (genes listed for only part of it)
Step 1: UDP <=> dUDP. Reaction R02018 (GFC29_1681, GFC29_3487, nrdB), as in step 7 of reaction sequence 18.
Step 2: dUDP <=> dUTP. Reaction R02331 (GFC29_1481), as in step 8 of reaction sequence 18.
Step 3: dUTP <=> dUMP. Reaction R02100. No gene is listed for this step.
Step 4: dUMP <=> dTMP. dUMP + 5,10-Methylenetetrahydrofolate <=> Dihydrofolate + dTMP (R02101, EC 2.1.1.45). Catalysed by thymidylate synthase: thyA (GFC29_774).
Step 5: dTMP <=> dTDP. ATP + dTMP <=> ADP + dTDP (R02094, EC 2.7.4.9). Catalysed by dTMP kinase: tmk (GFC29_2784).
Step 6: dTDP <=> dTTP. ATP + dTDP <=> ADP + dTTP (R02093, EC 2.7.4.6). Catalysed by nucleoside-diphosphate kinase: GFC29_1481.

## Reaction sequence 73 (genes listed for only part of it)
Step 1: D-Glucuronate <=> D-Fructuronate (R01482, EC 5.3.1.12). Catalysed by glucuronate isomerase: GFC29_695.
Step 2: D-Fructuronate <=> D-Mannonate. Reaction R02454. No gene is listed for this step.
Step 3: D-Mannonate <=> 2-Dehydro-3-deoxy-D-gluconate. D-Mannonate <=> 2-Dehydro-3-deoxy-D-gluconate + H2O (R05606, EC 4.2.1.8). Catalysed by mannonate dehydratase: uxuA (GFC29_696).
Step 4: 2-Dehydro-3-deoxy-D-gluconate <=> 2-Dehydro-3-deoxy-6-phospho-D-gluconate. Reaction R01541 (GFC29_598, GFC29_967), as in step 2 of reaction sequence 71.
Step 5: 2-Dehydro-3-deoxy-6-phospho-D-gluconate <=> Pyruvate + D-Glyceraldehyde 3-phosphate. Reaction R05605 (eda), as in step 3 of reaction sequence 71.

## Reaction sequence 74 (genes listed for only part of it)
Step 1: 3,4-Dihydroxyphenylacetate <=> 2-Hydroxy-5-carboxymethylmuconate semialdehyde. Reaction R03303. No gene is listed for this step.
Step 2: 2-Hydroxy-5-carboxymethylmuconate semialdehyde <=> 5-Carboxymethyl-2-hydroxymuconate. 2-Hydroxy-5-carboxymethylmuconate semialdehyde + NAD+ + H2O <=> 5-Carboxymethyl-2-hydroxymuconate + NADH + H+ (R04418, EC 1.2.1.60). Catalysed by 5-carboxymethyl-2-hydroxymuconic-semialdehyde dehydrogenase: hpaE (GFC29_53).
Step 3: 5-Carboxymethyl-2-hydroxymuconate <=> 5-Carboxy-2-oxohept-3-enedioate (R04379, EC 5.3.3.10). Catalysed by 5-carboxymethyl-2-hydroxymuconate isomerase: GFC29_63.
Step 4: 5-Carboxy-2-oxohept-3-enedioate <=> 2-Hydroxyhepta-2,4-dienedioate. 5-Carboxy-2-oxohept-3-enedioate <=> 2-Hydroxyhepta-2,4-dienedioate + CO2 (R04380, EC 4.1.1.68). Catalysed by 5-oxopent-3-ene-1,2,5-tricarboxylate decarboxylase / 2-hydroxyhepta-2,4-diene-1,7-dioate isomerase: hpaG (GFC29_61), hpaG (GFC29_62).
Step 5: 2-Hydroxyhepta-2,4-dienedioate <=> 2-Oxohept-3-enedioate. 2-Oxohept-3-enedioate <=> 2-Hydroxyhepta-2,4-dienedioate (R04134, EC 5.3.3.-). Catalysed by 5-oxopent-3-ene-1,2,5-tricarboxylate decarboxylase / 2-hydroxyhepta-2,4-diene-1,7-dioate isomerase: hpaG.

## Reaction sequence 75
Step 1: Chorismate <=> Prephenate (R01715, EC 5.4.99.5). Catalysed by chorismate mutase: aroH (GFC29_1477); chorismate mutase: GFC29_1892; 3-deoxy-7-phosphoheptulonate synthase / chorismate mutase: aroA.
Step 2: Prephenate <=> Phenylpyruvate. Prephenate <=> Phenylpyruvate + H2O + CO2 (R01373, EC 4.2.1.51). Catalysed by prephenate dehydratase: GFC29_1891.
Step 3: Phenylpyruvate <=> L-Phenylalanine. L-Phenylalanine + 2-Oxoglutarate <=> Phenylpyruvate + L-Glutamate (R00694, EC 2.6.1.1, 2.6.1.9). Catalysed by aspartate aminotransferase: GFC29_1444; histidinol-phosphate aminotransferase: hisC.

## Reaction sequence 76
Step 1: Chorismate <=> Prephenate. Reaction R01715 (aroH, GFC29_1892, aroA), as in step 1 of reaction sequence 75.
Step 2: Prephenate <=> 3-(4-Hydroxyphenyl)pyruvate. Prephenate + NAD+ <=> 3-(4-Hydroxyphenyl)pyruvate + CO2 + NADH + H+ (R01728, EC 1.3.1.12). Catalysed by prephenate dehydrogenase: GFC29_1469.
Step 3: 3-(4-Hydroxyphenyl)pyruvate <=> L-Tyrosine. L-Tyrosine + 2-Oxoglutarate <=> 3-(4-Hydroxyphenyl)pyruvate + L-Glutamate (R00734, EC 2.6.1.1, 2.6.1.9). Catalysed by aspartate aminotransferase: GFC29_1444; histidinol-phosphate aminotransferase: hisC.

## Reaction sequence 77
Step 1: Propanoyl-CoA <=> (S)-Methylmalonyl-CoA. ATP + Propanoyl-CoA + HCO3- <=> ADP + Orthophosphate + (S)-Methylmalonyl-CoA (R01859, EC 6.4.1.3). Catalysed by propionyl-CoA carboxylase beta subunit: GFC29_1615.
Step 2: (S)-Methylmalonyl-CoA <=> (R)-Methylmalonyl-CoA. (R)-Methylmalonyl-CoA <=> (S)-Methylmalonyl-CoA (R02765, EC 5.1.99.1). Catalysed by methylmalonyl-CoA/ethylmalonyl-CoA epimerase: mce (GFC29_1616).
Step 3: (R)-Methylmalonyl-CoA <=> Succinyl-CoA (R00833, EC 5.4.99.2). Catalysed by methylmalonyl-CoA mutase: GFC29_1628, GFC29_1629.

## Reaction sequence 78 (genes listed for only part of it)
Step 1: Sulfate <=> Adenylyl sulfate. ATP + Sulfate <=> Diphosphate + Adenylyl sulfate (R00529, EC 2.7.7.4). Catalysed by sulfate adenylyltransferase: sat (GFC29_3307).
Step 2: Adenylyl sulfate <=> 3'-Phosphoadenylyl sulfate. ATP + Adenylyl sulfate <=> ADP + 3'-Phosphoadenylyl sulfate (R00509, EC 2.7.1.25). Catalysed by adenylylsulfate kinase: cysC (GFC29_3306).
Step 3: 3'-Phosphoadenylyl sulfate <=> Sulfite. Thioredoxin + 3'-Phosphoadenylyl sulfate <=> Thioredoxin disulfide + Sulfite + Adenosine 3',5'-bisphosphate (R02021, EC 1.8.4.8). Catalysed by phosphoadenosine phosphosulfate reductase: GFC29_3309.
Step 4: Sulfite <=> Hydrogen sulfide. Reaction R00858 or R00859. No gene is listed for this step.

## Reaction sequence 79 (genes listed for only part of it)
Step 1: Pyruvate <=> (R)-2-Methylmalate. Reaction R07399. No gene is listed for this step.
Step 2: (R)-2-Methylmalate <=> 2-Methylmaleate. (R)-2-Methylmalate <=> 2-Methylmaleate + H2O (R03896, EC 4.2.1.35). Catalysed by 3-isopropylmalate/(R)-2-methylmalate dehydratase large subunit: leuC; 3-isopropylmalate/(R)-2-methylmalate dehydratase small subunit: leuD.
Step 3: 2-Methylmaleate <=> D-erythro-3-Methylmalate. 2-Methylmaleate + H2O <=> D-erythro-3-Methylmalate (R03898, EC 4.2.1.35). Catalysed by 3-isopropylmalate/(R)-2-methylmalate dehydratase large subunit: leuC; 3-isopropylmalate/(R)-2-methylmalate dehydratase small subunit: leuD.
Step 4: D-erythro-3-Methylmalate <=> 2-Oxobutanoate. 2-Oxobutanoate + CO2 + NADH + H+ <=> D-erythro-3-Methylmalate + NAD+ (R00994, EC 1.1.1.85). Catalysed by 3-isopropylmalate dehydrogenase: leuB.

## Reaction sequence 80 (genes listed for only part of it)
Step 1: GMP <=> Guanosine. GMP + H2O <=> Guanosine + Orthophosphate (R01227, EC 3.1.3.5). Catalysed by 5'-nucleotidase: GFC29_2260.
Step 2: Guanosine <=> Guanine. Guanosine + Orthophosphate <=> Guanine + alpha-D-Ribose 1-phosphate (R02147, EC 2.4.2.1). Catalysed by purine-nucleoside phosphorylase: GFC29_1582; purine-nucleoside phosphorylase: deoD; purine-nucleoside/S-methyl-5'-thioadenosine phosphorylase / adenosine deaminase: GFC29_314.
Step 3: Guanine <=> Xanthine. Reaction R01676. No gene is listed for this step.
Step 4: Xanthine <=> Urate. Reaction R02103 (GFC29_3274), as in step 7 of reaction sequence 69.

## Reaction sequence 81 (genes listed for only part of it)
Step 1: 3-Phospho-D-glycerate <=> 3-Phosphonooxypyruvate. 3-Phospho-D-glycerate + NAD+ <=> 3-Phosphonooxypyruvate + NADH + H+ (R01513, EC 1.1.1.95). Catalysed by D-3-phosphoglycerate dehydrogenase / 2-oxoglutarate reductase: serA (GFC29_1526).
Step 2: 3-Phosphonooxypyruvate <=> O-Phospho-L-serine. O-Phospho-L-serine + 2-Oxoglutarate <=> 3-Phosphonooxypyruvate + L-Glutamate (R04173, EC 2.6.1.52). Catalysed by phosphoserine aminotransferase: serC (GFC29_3524).
Step 3: O-Phospho-L-serine <=> L-Serine. Reaction R00582. No gene is listed for this step.

## Reaction sequence 82 (genes listed for only part of it)
Step 1: Putrescine <=> N-Acetylputrescine. Reaction R01156. No gene is listed for this step.
Step 2: N-Acetylputrescine <=> N4-Acetylaminobutanal. N-Acetylputrescine + H2O + Oxygen <=> N4-Acetylaminobutanal + Ammonia + Hydrogen peroxide (R04025, EC 1.4.3.4). Catalysed by monoamine oxidase: GFC29_1074, GFC29_1402.
Step 3: N4-Acetylaminobutanal <=> 4-Acetamidobutanoate. N4-Acetylaminobutanal + NAD+ + H2O <=> 4-Acetamidobutanoate + NADH + H+ (R05050, EC 1.2.1.3). Catalysed by aldehyde dehydrogenase (NAD+): GFC29_1205, GFC29_2630.
Step 4: 4-Acetamidobutanoate <=> 4-Aminobutanoate. Reaction R01987. No gene is listed for this step.

## Reaction sequence 83
Step 1: Starch <=> D-Glucose 1-phosphate. Starch + Orthophosphate <=> Amylose + D-Glucose 1-phosphate (R02111, EC 2.4.1.1). Catalysed by glycogen phosphorylase: glgP (GFC29_2148); pullulanase: pulA (GFC29_2088).
Step 2: D-Glucose 1-phosphate <=> D-Glucose 6-phosphate (R08639, EC 5.4.2.2). Catalysed by phosphoglucomutase: pgcA (GFC29_3459).

## Further reactions
(25R)-3alpha,7alpha,12alpha-Trihydroxy-5beta-cholestan-26-oyl-CoA <=> (25S)-3alpha,7alpha,12alpha-Trihydroxy-5beta-cholestan-26-oyl-CoA (R08734, EC 5.1.99.4). Catalysed by alpha-methylacyl-CoA racemase: GFC29_511.
(25R)-3alpha,7alpha-Dihydroxy-5beta-cholestanoyl-CoA <=> (25S)-3alpha,7alpha-Dihydroxy-5beta-cholestanoyl-CoA (R08739, EC 5.1.99.4). Catalysed by alpha-methylacyl-CoA racemase: GFC29_511.
3-Hydroxypropionyl-CoA <=> Propenoyl-CoA. 3-Hydroxypropionyl-CoA <=> Propenoyl-CoA + H2O (R03045, EC 4.2.1.17). Catalysed by enoyl-CoA hydratase: GFC29_1207.
Succinate semialdehyde <=> 4-Hydroxybutanoic acid. 4-Hydroxybutanoic acid + NADP+ <=> Succinate semialdehyde + H+ + NADPH (R09281, EC 1.1.1.-). Catalysed by glyoxylate/succinic semialdehyde reductase: GFC29_3270.
Catechol <=> 2-Hydroxymuconate semialdehyde. Catechol + Oxygen <=> 2-Hydroxymuconate semialdehyde (R00816, EC 1.13.11.2). Catalysed by catechol 2,3-dioxygenase: GFC29_3482.
2-Hydroxymuconate <=> gamma-Oxalocrotonate (R03966, EC 5.3.2.6). Catalysed by 4-oxalocrotonate tautomerase: GFC29_2662.
4-Methylcatechol <=> 2-Hydroxy-5-methyl-cis,cis-muconic semialdehyde. 4-Methylcatechol + Oxygen <=> 2-Hydroxy-5-methyl-cis,cis-muconic semialdehyde (R05295, EC 1.13.11.2). Catalysed by catechol 2,3-dioxygenase: GFC29_3482.
2-Hydroxy-5-methyl-cis,cis-muconate <=> 2-Oxo-5-methyl-cis-muconate (R05389, EC 5.3.2.6). Catalysed by 4-oxalocrotonate tautomerase: GFC29_2662.
3-Oxo-OPC8-CoA <=> OPC6-CoA. OPC6-CoA + Acetyl-CoA <=> CoA + 3-Oxo-OPC8-CoA (R07891, EC 2.3.1.16). Catalysed by acetyl-CoA acyltransferase: GFC29_2279, GFC29_514.
3-Oxo-OPC6-CoA <=> OPC4-CoA. OPC4-CoA + Acetyl-CoA <=> CoA + 3-Oxo-OPC6-CoA (R07895, EC 2.3.1.16). Catalysed by acetyl-CoA acyltransferase: GFC29_2279, GFC29_514.
3-Oxo-OPC4-CoA <=> (+)-7-Isojasmonic acid CoA. (+)-7-Isojasmonic acid CoA + Acetyl-CoA <=> CoA + 3-Oxo-OPC4-CoA (R07899, EC 2.3.1.16). Catalysed by acetyl-CoA acyltransferase: GFC29_2279, GFC29_514.
Pyruvate <=> Oxaloacetate. ATP + Pyruvate + HCO3- <=> ADP + Orthophosphate + Oxaloacetate (R00344, EC 6.4.1.1). Catalysed by pyruvate carboxylase: pyc (GFC29_261).
(R)-3-Hydroxybutanoyl-CoA <=> Crotonoyl-CoA. (R)-3-Hydroxybutanoyl-CoA <=> Crotonoyl-CoA + H2O (R03027, EC 4.2.1.55). Catalysed by 3-hydroxybutyryl-CoA dehydratase: GFC29_2015.
(2S)-Ethylmalonyl-CoA <=> (2R)-Ethylmalonyl-CoA (R09979, EC 5.1.99.1). Catalysed by methylmalonyl-CoA/ethylmalonyl-CoA epimerase: mce.
2-Oxoglutarate <=> L-Glutamate. L-Glutamate + NADP+ + H2O <=> 2-Oxoglutarate + Ammonia + NADPH + H+ (R00248, EC 1.4.1.13). Catalysed by glutamate synthase (NADPH) large chain: GFC29_3390, GFC29_629; glutamate synthase (NADPH) small chain: gltD (GFC29_630).
D-Erythrose 4-phosphate + Glycerone phosphate <=> Sedoheptulose 1,7-bisphosphate. Sedoheptulose 1,7-bisphosphate <=> Glycerone phosphate + D-Erythrose 4-phosphate (R01829, EC 4.1.2.13). Catalysed by fructose-bisphosphate aldolase, class II: GFC29_1346, fba.
Hydroxypyruvate <=> D-Glycerate. D-Glycerate + NAD+ <=> Hydroxypyruvate + NADH + H+ (R01388, EC 1.1.1.26). Catalysed by glyoxylate reductase: GFC29_2245.
D-Glycerate <=> 2-Phospho-D-glycerate. D-Glycerate + ATP <=> 2-Phospho-D-glycerate + ADP (R08572, EC 2.7.1.165). Catalysed by glycerate 2-kinase: GFC29_2703.
Glycolate + Oxygen <=> Glyoxylate + Hydrogen peroxide (R00475, EC 1.1.3.15). Catalysed by glycolate dehydrogenase FAD-linked subunit: GFC29_109, glcD (GFC29_3291); glycolate dehydrogenase FAD-binding subunit: GFC29_107; glycolate dehydrogenase iron-sulfur subunit: GFC29_108, GFC29_3292.
Hydroxypyruvate <=> D-Glycerate. D-Glycerate + NADP+ <=> Hydroxypyruvate + NADPH + H+ (R01392, EC 1.1.1.79). Catalysed by glyoxylate/succinic semialdehyde reductase: GFC29_3270.
Uridine <=> alpha-D-Ribose 1-phosphate. Uridine + Orthophosphate <=> Uracil + alpha-D-Ribose 1-phosphate (R01876, EC 2.4.2.2). Catalysed by pyrimidine-nucleoside phosphorylase: pdp (GFC29_1581).
2-Methoxy-6-all-trans-polyprenyl-1,4-benzoquinol <=> 5-Methoxy-2-methyl-3-(all-trans-polyprenyl)benzene-1,4-diol. S-Adenosyl-L-methionine + 2-Methoxy-6-all-trans-polyprenyl-1,4-benzoquinol <=> S-Adenosyl-L-homocysteine + 5-Methoxy-2-methyl-3-(all-trans-polyprenyl)benzene-1,4-diol (R09737, EC 2.1.1.201). Catalysed by demethylmenaquinone methyltransferase / 2-methoxy-6-polyprenyl-1,4-benzoquinol methylase: menG.
Xylitol <=> D-Xylulose. Xylitol + NAD+ <=> D-Xylulose + NADH + H+ (R01896, EC 1.1.1.14). Catalysed by L-iditol 2-dehydrogenase: gutB (GFC29_1244).
D-Xylulose <=> D-Xylulose 5-phosphate. ATP + D-Xylulose <=> ADP + D-Xylulose 5-phosphate (R01639, EC 2.7.1.17). Catalysed by xylulokinase: xylB (GFC29_703).
trans-3-Hydroxycinnamate <=> trans-2,3-Dihydroxycinnamate. trans-3-Hydroxycinnamate + Oxygen + NADH + H+ <=> trans-2,3-Dihydroxycinnamate + H2O + NAD+ (R06787, EC 1.14.13.127). Catalysed by 3-(3-hydroxy-phenyl)propionate hydroxylase: GFC29_1810.
Oxaloacetate <=> L-Aspartate. L-Aspartate + 2-Oxoglutarate <=> Oxaloacetate + L-Glutamate (R00355, EC 2.6.1.1). Catalysed by aspartate aminotransferase: GFC29_1444.
N-Acetyl-L-citrulline <=> L-Citrulline. N-Acetyl-L-citrulline + H2O <=> Acetate + L-Citrulline (R09107, EC 3.5.1.16). Catalysed by acetylornithine deacetylase: GFC29_1045.
Anthraniloyl-CoA <=> 2-Methylquinolin-4-ol. Anthraniloyl-CoA + 2 Malonyl-CoA <=> 2-Methylquinolin-4-ol + 3 CO2 + 3 CoA (R12049, EC 2.3.1.-). Catalysed by acyl carrier protein: acpP (GFC29_361).
Indoleglycerol phosphate <=> Indole. Indoleglycerol phosphate <=> Indole + D-Glyceraldehyde 3-phosphate (R02340, EC 4.2.1.20). Catalysed by tryptophan synthase alpha chain: trpA; tryptophan synthase beta chain: trpB.
2,3,4,5-Tetrahydrodipicolinate <=> LL-2,6-Diaminoheptanedioate. LL-2,6-Diaminoheptanedioate + 2-Oxoglutarate <=> 2,3,4,5-Tetrahydrodipicolinate + L-Glutamate + H2O (R07613, EC 2.6.1.83). Catalysed by LL-diaminopimelate aminotransferase: GFC29_772.
Acetate <=> Acetyl-CoA. ATP + Acetate + CoA <=> AMP + Diphosphate + Acetyl-CoA (R00235, EC 6.2.1.1). Catalysed by acetyl-CoA synthetase: GFC29_2043, GFC29_2053, GFC29_2064.
5,10-Methylenetetrahydrofolate <=> 5-Methyltetrahydrofolate. 5-Methyltetrahydrofolate + NAD+ <=> 5,10-Methylenetetrahydrofolate + NADH + H+ (R07168, EC 1.5.1.54). Catalysed by methionine synthase / methylenetetrahydrofolate reductase (NADH): GFC29_3589.
2-Oxo-3-hydroxy-4-phosphobutanoate <=> O-Phospho-4-hydroxy-L-threonine. O-Phospho-4-hydroxy-L-threonine + 2-Oxoglutarate <=> 2-Oxo-3-hydroxy-4-phosphobutanoate + L-Glutamate (R05085, EC 2.6.1.52). Catalysed by phosphoserine aminotransferase: serC.
L-4-Hydroxyphenylglycine + L-Arginine + L-Serine <=> Nocardicin G. 5 ATP + 3 L-4-Hydroxyphenylglycine + L-Arginine + L-Serine + H2O <=> 5 AMP + 5 Diphosphate + Nocardicin G + L-4-Hydroxyphenylglycyl-L-arginine (R10880). Catalysed by MbtH protein: GFC29_2993.
Thiamin monophosphate <=> Thiamine. Thiamin monophosphate + H2O <=> Thiamine + Orthophosphate (R02135, EC 3.1.3.1, 3.1.3.100). Catalysed by alkaline phosphatase: GFC29_1369; ribosome biogenesis GTPase / thiamine phosphate phosphatase: rsgA (GFC29_348).
Thiamine <=> Thiamin diphosphate. ATP + Thiamine <=> AMP + Thiamin diphosphate (R00619, EC 2.7.6.2). Catalysed by thiamine pyrophosphokinase: GFC29_350.
2-trans,6-trans-Farnesal <=> Farnesoic acid. 2-trans,6-trans-Farnesal + NAD+ + H2O <=> Farnesoic acid + NADH + H+ (R08146, EC 1.2.1.3). Catalysed by aldehyde dehydrogenase (NAD+): GFC29_1205, GFC29_2630.
Dethiobiotin <=> Biotin. Dethiobiotin + Sulfur donor + 2 S-Adenosyl-L-methionine + 2 e- + 2 H+ <=> Biotin + 2 L-Methionine + 2 5'-Deoxyadenosine (R01078, EC 2.8.1.6). Catalysed by biotin synthase: bioB (GFC29_1050).
L-Threonine <=> 2-Oxobutanoate. L-Threonine <=> 2-Oxobutanoate + Ammonia (R00996, EC 4.3.1.19). Catalysed by threonine dehydratase: ilvA (GFC29_1014), ilvA (GFC29_777).
7,8-Dihydroneopterin 3'-triphosphate <=> 6-Pyruvoyltetrahydropterin. 7,8-Dihydroneopterin 3'-triphosphate <=> 6-Pyruvoyltetrahydropterin + Triphosphate (R04286, EC 4.2.3.12). Catalysed by 6-pyruvoyltetrahydropterin/6-carboxytetrahydropterin synthase: queD.
Ammonia <=> L-Glutamine. ATP + L-Glutamate + Ammonia <=> ADP + Orthophosphate + L-Glutamine (R00253, EC 6.3.1.2). Catalysed by glutamine synthetase: glnA (GFC29_519), glnA (GFC29_968).
(2R)-3-Sulfolactate <=> 3-Sulfopyruvate. (2R)-3-Sulfolactate + NAD+ <=> 3-Sulfopyruvate + NADH + H+ (R07136, EC 1.1.1.37). Catalysed by malate dehydrogenase: mdh.
L-Arginine <=> L-Ornithine + Urea. L-Arginine + H2O <=> L-Ornithine + Urea (R00551, EC 3.5.3.1). Catalysed by arginase: rocF (GFC29_2953).
Propanoyl-CoA <=> Propenoyl-CoA. Electron-transferring flavoprotein + Propanoyl-CoA <=> Reduced electron-transferring flavoprotein + Propenoyl-CoA (R04432, EC 1.3.8.1). Catalysed by butyryl-CoA dehydrogenase: GFC29_2648.
3-Oxopropanoate <=> Acetyl-CoA. 3-Oxopropanoate + CoA + NAD+ <=> Acetyl-CoA + CO2 + NADH + H+ (R00705, EC 1.2.1.18, 1.2.1.27). Catalysed by malonate-semialdehyde dehydrogenase (acetylating) / methylmalonate-semialdehyde dehydrogenase: mmsA (GFC29_1349), mmsA (GFC29_640).
3-Oxopropanoate <=> Acetyl-CoA. 3-Oxopropanoate + CoA + NADP+ <=> Acetyl-CoA + CO2 + NADPH + H+ (R00706, EC 1.2.1.18). Catalysed by malonate-semialdehyde dehydrogenase (acetylating) / methylmalonate-semialdehyde dehydrogenase: mmsA.
O-Phospho-L-homoserine <=> L-Threonine. O-Phospho-L-homoserine + H2O <=> L-Threonine + Orthophosphate (R01466, EC 4.2.3.1). Catalysed by threonine synthase: thrC (GFC29_2227).
Ascorbate <=> L-Ascorbate 6-phosphate. Protein N(pi)-phospho-L-histidine + Ascorbate <=> Protein histidine + L-Ascorbate 6-phosphate (R07671, EC 2.7.1.194). Catalysed by ascorbate PTS system EIIA or EIIAB component: GFC29_3801, GFC29_887; ascorbate PTS system EIIB component: GFC29_3802, GFC29_578, GFC29_886; ascorbate PTS system EIIC component: GFC29_3803, GFC29_579, GFC29_885.
L-Ribulose 5-phosphate <=> D-Xylulose 5-phosphate (R05850, EC 5.1.3.4). Catalysed by L-ribulose-5-phosphate 4-epimerase: araD (GFC29_669).
D-Galacturonate <=> D-Tagaturonate (R01983, EC 5.3.1.12). Catalysed by glucuronate isomerase: GFC29_695.
Acetoacetate <=> (R)-3-Hydroxybutanoate. (R)-3-Hydroxybutanoate + NAD+ <=> Acetoacetate + NADH + H+ (R01361, EC 1.1.1.30). Catalysed by 3-hydroxybutyrate dehydrogenase: GFC29_3687.
L-Serine <=> Pyruvate. L-Serine <=> Pyruvate + Ammonia (R00220, EC 4.3.1.17, 4.3.1.19). Catalysed by L-serine dehydratase: sdaAB (GFC29_354), sdaAA (GFC29_355); threonine dehydratase: ilvA.
3-Aminopropanal <=> beta-Alanine. 3-Aminopropanal + NAD+ + H2O <=> beta-Alanine + NADH + H+ (R00904, EC 1.2.1.3). Catalysed by aldehyde dehydrogenase (NAD+): GFC29_1205, GFC29_2630.
Decaprenol phosphate + UDP-N-acetyl-D-glucosamine <=> GlcNAc-pyrophosphoryldecaprenol. UDP-N-acetyl-D-glucosamine + Decaprenol phosphate <=> UMP + GlcNAc-pyrophosphoryldecaprenol (R12075, EC 2.7.8.35). Catalysed by UDP-GlcNAc:undecaprenyl-phosphate/decaprenyl-phosphate GlcNAc-1-phosphate transferase: GFC29_2445.
GDP-4-dehydro-6-deoxy-D-mannose <=> GDP-4-amino-4,6-dideoxy-alpha-D-mannose. GDP-4-amino-4,6-dideoxy-alpha-D-mannose + 2-Oxoglutarate <=> GDP-4-dehydro-6-deoxy-D-mannose + L-Glutamate (R10460, EC 2.6.1.102). Catalysed by perosamine synthetase: GFC29_2420.
1D-myo-Inositol 3-phosphate <=> myo-Inositol. 1D-myo-Inositol 3-phosphate + H2O <=> myo-Inositol + Orthophosphate (R01187, EC 3.1.3.25). Catalysed by myo-inositol-1(or 4)-monophosphatase: GFC29_249.
1-Acyl-sn-glycerol 3-phosphate <=> Phosphatidate. Phosphatidate + CoA <=> 1-Acyl-sn-glycerol 3-phosphate + Acyl-CoA (R02241, EC 2.3.1.51). Catalysed by 1-acyl-sn-glycerol-3-phosphate acyltransferase: GFC29_1498.
[Lipoyl-carrier protein E2]-N6-octanoyl-L-lysine <=> Enzyme N6-(dihydrolipoyl)lysine. [Lipoyl-carrier protein E2]-N6-octanoyl-L-lysine + [Fe-S] cluster scaffold protein carrying a [4Fe-4S]2+ cluster + 2 S-Adenosyl-L-methionine + 2 Reduced [2Fe-2S] ferredoxin + 8 H+ <=> Enzyme N6-(dihydrolipoyl)lysine + [Fe-S] cluster scaffold protein + 2 Hydrogen sulfide + 4 Fe2+ + 2 L-Methionine + 2 5'-Deoxyadenosine + 2 Oxidized [2Fe-2S] ferredoxin (R12423, EC 2.8.1.8). Catalysed by lipoyl synthase: lipA.
2,5-Dioxopentanoate <=> 2-Oxoglutarate. 2,5-Dioxopentanoate + NADP+ + H2O <=> 2-Oxoglutarate + NADPH + H+ (R00264, EC 1.2.1.3). Catalysed by aldehyde dehydrogenase (NAD+): GFC29_1205, GFC29_2630.
4-Aminobutanoate <=> Succinate semialdehyde. 4-Aminobutanoate + 2-Oxoglutarate <=> Succinate semialdehyde + L-Glutamate (R01648, EC 2.6.1.19). Catalysed by 4-aminobutyrate aminotransferase: GFC29_590.
alpha-D-Glucose 6-phosphate <=> D-Glucose 1-phosphate. D-Glucose 1-phosphate <=> alpha-D-Glucose 6-phosphate (R00959, EC 5.4.2.2). Catalysed by phosphoglucomutase: pgcA.
L-Ornithine <=> D-Ornithine (R00672, EC 5.1.1.12). Catalysed by ornithine racemase: GFC29_2704.
L-Arogenate <=> L-Phenylalanine. L-Arogenate <=> L-Phenylalanine + H2O + CO2 (R00691, EC 4.2.1.51). Catalysed by prephenate dehydratase: GFC29_1891.
L-Glutamate 5-semialdehyde <=> L-Glutamate. L-Glutamate 5-semialdehyde + NADP+ + H2O <=> L-Glutamate + NADPH + H+ (R13148, EC 1.2.1.88). Catalysed by 1-pyrroline-5-carboxylate dehydrogenase: pruA (GFC29_3186), pruA (GFC29_583).
N,N'-Diacetyllegionaminate <=> CMP-N,N'-diacetyllegionaminate. CTP + N,N'-Diacetyllegionaminate <=> CMP-N,N'-diacetyllegionaminate + Diphosphate (R10182, EC 2.7.7.82). Catalysed by CMP-N,N'-diacetyllegionaminic acid synthase: GFC29_2415.
Nitrite <=> Ammonia. Ammonia + 2 H2O + 6 Oxidized ferredoxin <=> Nitrite + 6 Reduced ferredoxin + 6 H+ (R00790, EC 1.7.7.1). Catalysed by ferredoxin-nitrite reductase: GFC29_3305.
Hexadecanoic acid <=> Palmitoyl-CoA. ATP + Hexadecanoic acid + CoA <=> AMP + Palmitoyl-CoA + Diphosphate (R01280, EC 6.2.1.3). Catalysed by long-chain-fatty-acid---CoA ligase: GFC29_1978, GFC29_3548.
Ubiquinone + NADH + H+ => Ubiquinol + NAD+. Ubiquinone + NADH + H+ + 4 H+ <=> Ubiquinol + NAD+ + 4 H+ (R11945, EC 7.1.1.2). Catalysed by NADH-quinone oxidoreductase subunit A: GFC29_2607; NADH-quinone oxidoreductase subunit B: GFC29_2606; NADH-quinone oxidoreductase subunit C: GFC29_2605; NADH-quinone oxidoreductase subunit D: nuoD (GFC29_2604); NADH-quinone oxidoreductase subunit H: GFC29_2603; NADH-quinone oxidoreductase subunit I: GFC29_2602; NADH-quinone oxidoreductase subunit J: GFC29_2601; NADH-quinone oxidoreductase subunit K: GFC29_2600; NADH-quinone oxidoreductase subunit L: GFC29_2599; NADH-quinone oxidoreductase subunit M: GFC29_2598; NADH-quinone oxidoreductase subunit N: GFC29_2597.
D-Ribose 5-phosphate <=> 5-Phospho-alpha-D-ribose 1-diphosphate. ATP + D-Ribose 5-phosphate <=> AMP + 5-Phospho-alpha-D-ribose 1-diphosphate (R01049, EC 2.7.6.1). Catalysed by ribose-phosphate pyrophosphokinase: prs (GFC29_2804).
D-Ribose 5-phosphate + D-Glyceraldehyde 3-phosphate + L-Glutamine <=> Pyridoxal phosphate. D-Ribose 5-phosphate + D-Glyceraldehyde 3-phosphate + L-Glutamine <=> Pyridoxal phosphate + L-Glutamate + 3 H2O + Orthophosphate (R10089, EC 4.3.3.6). Catalysed by pyridoxal 5'-phosphate synthase pdxS subunit: GFC29_2761; pyridoxal 5'-phosphate synthase pdxT subunit: pdxT (GFC29_2762).

Name of this pathway: Metabolic pathways - Anoxybacillus sp. B7M1
KEGG pathway anl01100
